Lactobacillus oris DSM 4864 (Tjmoutinho/Lactobacillus): Pentose phosphate pathway
Organism: Limosilactobacillus oris DSM 4864
19 reactions and 26 genes.
The model file names no subsystems; reactions are grouped by the subsystem or pathway that their identifiers have in BiGG, VMH, KEGG or MetaCyc, so a group may be only a fragment of its pathway.

1. D-gluconate hydro-lyase (2-dehydro-3-deoxy-D-gluconate-forming) (rxn01121_c), EC 4.2.1.140, 4.2.1.39
   GLCN => H2O + 2-keto-3-deoxygluconate  (cytosol)
   Genes: 1423779_._3_._peg_._501

2. ATP:2-dehydro-3-deoxy-D-gluconate 6-phosphotransferase (rxn01123_c), EC 2.7.1.178, 2.7.1.45
   ATP + 2-keto-3-deoxygluconate <=> ADP + H+ + 2-Keto-3-deoxy-6-phosphogluconate  (cytosol)
   Genes: 1423779_._3_._peg_._1562 or 1423779_._3_._peg_._204

3. beta-D-Glucose:NAD+ 1-oxoreductase (rxn01108_c), EC 1.1.1.118, 1.1.1.47
   NAD + beta-D-Glucose <=> NADH + H+ + Gluconolactone  (cytosol)
   Genes: 1423779_._3_._peg_._58 or 1423779_._3_._peg_._58

4. beta-D-Glucose:NADP+ 1-oxoreductase (rxn01109_c), EC 1.1.1.119, 1.1.1.47
   NADP + beta-D-Glucose <=> NADPH + H+ + Gluconolactone  (cytosol)
   Genes: 1423779_._3_._peg_._58 or 1423779_._3_._peg_._58

5. ATP:D-ribose 5-phosphotransferase (rxn00772_c), EC 2.7.1.15
   ATP + D-Ribose <=> ADP + H+ + ribose-5-phosphate  (cytosol)
   Genes: 1423779_._3_._peg_._1182 or 1423779_._3_._peg_._1826 or 1423779_._3_._peg_._450

6. ATP:D-ribose-5-phosphate diphosphotransferase (rxn00770_c), EC 2.7.6.1
   ATP + ribose-5-phosphate <=> AMP + H+ + PRPP  (cytosol)
   Genes: 1423779_._3_._peg_._589 or 1423779_._3_._peg_._614

7. Sedoheptulose-7-phosphate:D-glyceraldehyde-3-phosphate glycolaldehyde transferase (rxn01200_c), EC 2.2.1.1
   Glyceraldehyde3-phosphate + Sedoheptulose7-phosphate <=> ribose-5-phosphate + D-Xylulose5-phosphate  (cytosol)
   Genes: 1423779_._3_._peg_._1079

8. D-Ribose 1,5-phosphomutase (rxn00778_c), EC 5.4.2.2, 5.4.2.7
   Ribose 1-phosphate <=> ribose-5-phosphate  (cytosol)
   Genes: (1423779_._3_._peg_._1744 or 1423779_._3_._peg_._191) or 1423779_._3_._peg_._1708

9. D-Ribulose-5-phosphate 3-epimerase (rxn01116_c), EC 5.1.3.1
   D-Ribulose5-phosphate <=> D-Xylulose5-phosphate  (cytosol)
   Genes: 1423779_._3_._peg_._1657 or 1423779_._3_._peg_._350

10. D-Xylulose 5-phosphate D-glyceraldehyde-3-phosphate-lyase (adding phosphate; acetyl-phosphate-forming) (rxn01187_c), EC 4.1.2.22, 4.1.2.9
   Phosphate + D-Xylulose5-phosphate => H2O + Glyceraldehyde3-phosphate + Acetylphosphate  (cytosol)
   Genes: 1423779_._3_._peg_._306

11. sedoheptulose-7-phosphate:D-glyceraldehyde-3-phosphate glyceronetransferase (rxn01333_c), EC 2.2.1.2
   Glyceraldehyde3-phosphate + Sedoheptulose7-phosphate <=> D-fructose-6-phosphate + D-Erythrose4-phosphate  (cytosol)
   Genes: 1423779_._3_._peg_._1081

12. 2-deoxy-D-ribose-5-phosphate acetaldehyde-lyase (D-glyceraldehyde-3-phosphate-forming) (rxn00784_c), EC 4.1.2.4
   deoxyribose-5-phosphate <=> Acetaldehyde + Glyceraldehyde3-phosphate  (cytosol)
   Genes: 1423779_._3_._peg_._1743 or 1423779_._3_._peg_._184

13. ATP:(R)-glycerate 2-phosphotransferase (rxn08647_c), EC 2.7.1.-, 2.7.1.165, 2.7.1.31
   ATP + Glycerate <=> ADP + H+ + 2-Phospho-D-glycerate  (cytosol)
   Genes: 1423779_._3_._peg_._897

14. 2-Deoxy-D-ribose 1-phosphate 1,5-phosphomutase (rxn01986_c), EC 5.4.2.7
   deoxyribose-1-phosphate <=> deoxyribose-5-phosphate  (cytosol)
   Genes: 1423779_._3_._peg_._1744 or 1423779_._3_._peg_._191

15. Deoxyribokinase (rxn01987_c), EC 2.7.1.15
   ADP + H+ + deoxyribose-5-phosphate <=> ATP + Thyminose  (cytosol)
   Genes: 1423779_._3_._peg_._1182 or 1423779_._3_._peg_._1826 or 1423779_._3_._peg_._450

16. ATP:D-Gluconate 6-phosphotransferase (rxn01275_c), EC 2.7.1.12
   ATP + GLCN <=> ADP + H+ + 6-Phospho-D-gluconate  (cytosol)
   Genes: 1423779_._3_._peg_._221 or 1423779_._3_._peg_._221

17. 6-Phospho-D-gluconate:NADP+ 2-oxidoreductase (decarboxylating) (rxn01115_c), EC 1.1.1.351, 1.1.1.44
   NADP + 6-Phospho-D-gluconate => NADPH + CO2 + D-Ribulose5-phosphate  (cytosol)
   Genes: 1423779_._3_._peg_._1211 or 1423779_._3_._peg_._324

18. beta-D-Glucose-6-phosphate:NADP+ 1-oxoreductase (rxn01975_c), EC 1.1.1.49
   NADP + beta-D-Glucose 6-phosphate <=> NADPH + H+ + 6-phospho-D-glucono-1-5-lactone  (cytosol)
   Genes: 1423779_._3_._peg_._323

19. 6-Phospho-D-glucono-1,5-lactone lactonohydrolase (rxn01476_c), EC 3.1.1.31
   H2O + 6-phospho-D-glucono-1-5-lactone => H+ + 6-Phospho-D-gluconate  (cytosol)
   Genes: 1423779_._3_._peg_._60 or 1423779_._3_._peg_._645

Genes: 1423779_._3_._peg_._501, 1423779_._3_._peg_._58, 1423779_._3_._peg_._1182, 1423779_._3_._peg_._1826, 1423779_._3_._peg_._450, 1423779_._3_._peg_._1562, 1423779_._3_._peg_._204, 1423779_._3_._peg_._1657, 1423779_._3_._peg_._350, 1423779_._3_._peg_._897, 1423779_._3_._peg_._60, 1423779_._3_._peg_._645, 1423779_._3_._peg_._1081, 1423779_._3_._peg_._1744, 1423779_._3_._peg_._191, 1423779_._3_._peg_._1743, 1423779_._3_._peg_._184, 1423779_._3_._peg_._589, 1423779_._3_._peg_._614, 1423779_._3_._peg_._1211, 1423779_._3_._peg_._324, 1423779_._3_._peg_._306, 1423779_._3_._peg_._1079, 1423779_._3_._peg_._221, 1423779_._3_._peg_._323, 1423779_._3_._peg_._1708